One subsystem of Path2Models BMID000000141010, a genome-scale metabolic model of Chlamydophila pneumoniae J138: 3 reactions and 6 genes.
The model assigns no subsystems; reactions are grouped by the KEGG pathway of their KEGG reaction, so a group may be only a fragment of its pathway. Arrows are two-way because the pipeline did not curate directions.

1. Acetyl-CoA:carbon-dioxide ligase (ADP-forming), EC 6.4.1.2
   H(+) + malonyl-CoA(5-) + ADP + phosphate <-> acetyl-CoA(4-) + ATP + bicarbonate  (intracellular)
   Genes: CPj0058 or CPj0182 or CPj0183 or CPj0414

2. Succinate:CoA ligase (ADP-forming), EC 6.2.1.4, 6.2.1.5
   ADP + phosphate + succinyl-CoA(5-) <-> CoA + succinate(2-) + ATP  (intracellular)
   Genes: CPj0972 or CPj0973

3. Succinate:CoA ligase (GDP-forming), EC 6.2.1.4
   H(+) + CoA + succinate(2-) + GTP <-> GDP(2-) + phosphate + succinyl-CoA(5-)  (intracellular)
   Genes: CPj0972 or CPj0973

Genes: CPj0972, CPj0973, CPj0058, CPj0182, CPj0183, CPj0414

Subsystem: Propanoate metabolism